One subsystem of SGB_006 (petemeng/metagenomics-best-practices), a genome-scale metabolic model of an organism or community that the file does not name: 3 reactions and 1 gene.

- S-Adenosyl-L-methionine + Demethylphylloquinone → H+ + S-Adenosyl-homocysteine + Vitamin K1 in the cytosol. rxn04674 (EC 2.1.1.163), encoded by SGB_006__k141_14946_12.
- S-Adenosyl-L-methionine + 2-Demethylmenaquinol 8 → H+ + S-Adenosyl-homocysteine + Menaquinol 8 in the cytosol. S-adenosylmethione:2-demthylmenaquinole methyltransferase (menaquinone 8) (EC 2.1.1.163), encoded by SGB_006__k141_14946_12.
- S-Adenosyl-L-methionine + 2-[(2E,6E,10E,14E,18E)-3,7,11,15,19,23-hexamethyltetracosa-2,6,10,14,18,22-hexaen-1-yl]naphthalene-1,4-diol → H+ + S-Adenosyl-homocysteine + Menaquinol6 in the cytosol. RXN-9220 (EC 2.1.1.163), encoded by SGB_006__k141_14946_12.

Subsystem: menaquinol-13 biosynthesis